One subsystem of AGORA2 Staphylococcus aureus A10102, a genome-scale metabolic model of Staphylococcus aureus A10102, version 2.01: 9 reactions and 8 genes.

1. acetyl-CoA C-acyltransferase (butanoyl-CoA) (r), EC 2.3.1.16
   Acetyl-CoA + Butanoyl-CoA <=> 3-Oxohexanoyl-CoA + Coenzyme A  (cytosol)
   Genes: (SAQG_RS15760 or SAQG_RS06010 or SAQG_RS10445) or (SAQG_RS10445 or SAQG_RS15760)

2. acetyl-CoA C-acyltransferase (hexanoyl-CoA) (r), EC 2.3.1.16
   Acetyl-CoA + Hexanoyl-CoA (n-C6:0CoA) <=> 3-Oxooctanoyl-CoA + Coenzyme A  (cytosol)
   Genes: SAQG_RS06010 or SAQG_RS10445 or SAQG_RS15760

3. acetyl-CoA C-acyltransferase (octanoyl-CoA) (r), EC 2.3.1.16
   Acetyl-CoA + Octanoyl-CoA (n-C8:0CoA) <=> 3-Oxodecanoyl-CoA + Coenzyme A  (cytosol)
   Genes: SAQG_RS10445 or SAQG_RS06010 or SAQG_RS15760

4. acetyl-CoA C-acyltransferase (decanoyl-CoA) (r), EC 2.3.1.16
   Acetyl-CoA + Decanoyl-CoA (n-C10:0CoA) <=> 3-Oxododecanoyl-CoA + Coenzyme A  (cytosol)
   Genes: SAQG_RS10445 or SAQG_RS06010 or SAQG_RS15760

5. acetyl-CoA C-acyltransferase (dodecanoyl-CoA) (r), EC 2.3.1.16
   Acetyl-CoA + Dodecanoyl-CoA (n-C12:0CoA) <=> 3-Oxotetradecanoyl-CoA + Coenzyme A  (cytosol)
   Genes: SAQG_RS06010 or SAQG_RS10445 or SAQG_RS15760

6. acetyl-CoA C-acyltransferase (tetradecanoyl-CoA) (r), EC 2.3.1.16
   Acetyl-CoA + Tetradecanoyl-CoA (n-C14:0CoA) <=> 3-oxopalmitoyl-CoA(4-) + Coenzyme A  (cytosol)
   Genes: SAQG_RS10445 or SAQG_RS06010 or SAQG_RS15760

7. Acetyl Coenzyme A Carboxylase, EC 6.4.1.2
   Acetyl-CoA + ATP + Bicarbonate => ADP + proton + Malonyl-CoA + hydrogenphosphate  (cytosol)
   Genes: SAQG_RS13915 or SAQG_RS13920

8. Malonyl Coenzyme A-Acp Transacylase, EC 2.3.1.85
   acyl carrier protein + Malonyl-CoA <=> Coenzyme A + Malonyl-[acyl-carrier protein]  (cytosol)
   Genes: SAQG_RS11105

9. Acetyl Coenzyme A Acp Transacylase, EC 2.3.1.38
   acyl carrier protein + Acetyl-CoA <=> Acetyl-ACP + Coenzyme A  (cytosol)
   Genes: SAQG_RS09590 and SAQG_RS09595

Subsystem: Fatty acid oxidation